Path2Models BMID000000140770: Glycerolipid metabolism
Organism: Bartonella grahamii (strain as4aup)
3 reactions and 6 genes.
The model assigns no subsystems; reactions are grouped by the KEGG pathway of their KEGG reaction, so a group may be only a fragment of its pathway. Arrows are two-way because the pipeline did not curate directions.

- a 1,2-diacylglycerol-3-phosphate + CoA ⇌ 1-acyl-sn-glycerol 3-phosphate + acyl-CoA in the intracellular. acyl-CoA:1-acyl-sn-glycerol-3-phosphate 2-O-acyltransferase (EC 2.3.1.51), encoded by Bgr_19910 or MetaCyc_GJI6_1983_MONOMER.
- CoA + 1-acyl-sn-glycerol 3-phosphate ⇌ acyl-CoA + sn-glycerol 3-phosphate(2-) in the intracellular. acyl-CoA:sn-glycerol-3-phosphate 1-O-acyltransferase (EC 2.3.1.15), encoded by Bgr_11130 or Bgr_11410 or MetaCyc_GJI6_1140_MONOMER.
- H2O + D-glyceraldehyde + NAD(+) ⇌ 2 H(+) + NADH(2-) + D-glycerate in the intracellular. D-Glyceraldehyde:NAD+ oxidoreductase (EC 1.2.1.3), encoded by Bgr_03900.